2702.269 (emmamglass/bacterialvaginosis_interactions): Glycolysis / Gluconeogenesis
Organism: Gardnerella vaginalis
18 reactions and 31 genes.
The model file names no subsystems; reactions are grouped by the subsystem or pathway that their identifiers have in BiGG, VMH, KEGG or MetaCyc, so a group may be only a fragment of its pathway.
Gene identifiers with a prefix, such as gvg:HMPREF0421_21285, appear to be sequence matches in KEGG and can belong to other species.

reaction | equation | compartment | EC | gene rule | PMID
ALCOHOL-DEHYDROG-RXN | Ethanol + NAD ⇌ NADH + H+ + Acetaldehyde | cytosol | 1.1.1.1, 1.1.1.71 | gvg:HMPREF0421_21285 or gvg:HMPREF0421_20841 | -
Aldose 1-epimerase | D-Glucose ⇌ beta-D-Glucose | cytosol | 5.1.3.3 | gvg:HMPREF0421_21170 | -
Glucokinase | beta-D-Glucose + ATP ⇌ beta-D-Glucose 6-phosphate + ADP + H+ | cytosol | 2.7.1.1, 2.7.1.2 | cth:Cthe_0390 or tto:Thethe_01622 or art:Arth_0580 or pmo:Pmob_0855 or gvg:HMPREF0421_20897 or gvg:HMPREF0421_20174 | -
Glucose-6-Phosphate Isomerase | D-glucose-6-phosphate ⇌ beta-D-Glucose 6-phosphate | cytosol | 5.1.3.15, 5.3.1.9 | vei:Veis_4222 or gvg:HMPREF0421_21223 | -
Glucose-6-Phosphate Isomerase | beta-D-Glucose 6-phosphate ⇌ D-fructose-6-phosphate | cytosol | 5.3.1.9 | vei:Veis_4222 or gvg:HMPREF0421_21223 | -
Phosphoglucomutase | Glucose-1-phosphate ⇌ D-glucose-6-phosphate | cytosol | 5.4.2.2, 5.4.2.5 | stur:STURON_00823 or gvg:HMPREF0421_20388 | -
2-Phospho-D-glycerate 2,3-phosphomutase | 3-Phosphoglycerate ⇌ 2-Phospho-D-glycerate | cytosol | 5.4.2.1, 5.4.2.11, 5.4.2.12 | ccz:CCALI_02366 or serw:FY030_15480 or mib:UY43_C0001G0586 or bths:CNY62_11350 or gvg:HMPREF0421_20538 or bcho:BcFMB_06125 | -
14-3-2-protein | 2-Phospho-D-glycerate ⇌ H2O + Phosphoenolpyruvate | cytosol | 4.2.1.11 | gvg:HMPREF0421_20718 | -
ATP:pyruvate 2-O-phosphotransferase | ADP + Phosphoenolpyruvate + H+ ⇌ ATP + Pyruvate | cytosol | 2.7.1.40 | gvg:HMPREF0421_20976 | -
(S)-Lactate:NAD+ oxidoreductase | L-Lactate + NAD ⇌ NADH + Pyruvate + H+ | cytosol | 1.1.1.27 | gvg:HMPREF0421_20719 or gvg:HMPREF0421_20527 | -
pyruvate dehydrogenase E1 component alpha subunit | Pyruvate + TPP + H+ → CO2 + 2-Hydroxyethyl-ThPP | cytosol | 1.2.4.1, 2.2.1.6, 4.1.1.1 | gvg:HMPREF0421_20896 | -
3-PGK | ATP + 3-Phosphoglycerate ⇌ ADP + 1,3-Bisphospho-D-glycerate | cytosol | 2.7.2.3 | gvg:HMPREF0421_20767 or dsd:GD606_04755 | -
3-phosphoglyceraldehyde dehydrogenase | NAD + Phosphate + Glyceraldehyde3-phosphate ⇌ 1,3-Bisphospho-D-glycerate + NADH + H+ | cytosol | 1.2.1.12, 1.2.1.59 | gvg:HMPREF0421_21168 | -
Alpha-D-Glucose-1-Phosphate Phosphohydrolase | H2O + Glucose-1-phosphate → Phosphate + ALPHA-D-GLUCOSE | cytosol | 3.1.3.10 | gvh:HMPREF9231_1023 | -
ATP:alpha-D-glucose 6-phosphotransferase | ATP + ALPHA-D-GLUCOSE ⇌ ADP + 6-O-phosphonato-alpha-D-glucopyranose + H+ | cytosol | 2.7.1.1, 2.7.1.2 | cth:Cthe_0390 or tto:Thethe_01622 or art:Arth_0580 or pmo:Pmob_0855 or gvg:HMPREF0421_20897 or gvg:HMPREF0421_20174 | -
RXN-6182 | 6-O-phosphonato-alpha-D-glucopyranose ⇌ 6-O-phosphonato-beta-D-fructofuranose | cytosol | 5.3.1.9 | vei:Veis_4222 or gvg:HMPREF0421_21223 | -
1,6-Diphosphofructose aldolase | 1,6-di-O-phosphonato-beta-D-fructofuranose ⇌ Glycerone-phosphate + Glyceraldehyde3-phosphate | cytosol | 4.1.2.13 | gvg:HMPREF0421_20056 | -
Triosephosphate Isomerase | Glyceraldehyde3-phosphate ⇌ Glycerone-phosphate | cytosol | 5.3.1.1 | tgy:X802_05030 or gvg:HMPREF0421_20768 | -

Genes: cth:Cthe_0390, tto:Thethe_01622, art:Arth_0580, pmo:Pmob_0855, gvg:HMPREF0421_20897, gvg:HMPREF0421_20174, gvg:HMPREF0421_21285, gvg:HMPREF0421_20841, tgy:X802_05030, gvg:HMPREF0421_20768, gvg:HMPREF0421_21170, stur:STURON_00823, gvg:HMPREF0421_20388, ccz:CCALI_02366, serw:FY030_15480, mib:UY43_C0001G0586, bths:CNY62_11350, gvg:HMPREF0421_20538, bcho:BcFMB_06125, gvg:HMPREF0421_21168, vei:Veis_4222, gvg:HMPREF0421_21223, gvg:HMPREF0421_20767, dsd:GD606_04755, gvg:HMPREF0421_20976, gvg:HMPREF0421_20719, gvg:HMPREF0421_20527, gvh:HMPREF9231_1023, gvg:HMPREF0421_20896, gvg:HMPREF0421_20718, gvg:HMPREF0421_20056